Pathway: Tryptophan metabolism - Yersinia pestis Harbin 35 (biovar Medievalis)
KEGG pathway yph00380
Organism: Yersinia pestis Harbin 35 (biovar Medievalis) (Prokaryotes > Bacteria > Enterobacteria > Yersinia)
Projected from a reference pathway through KEGG orthologs, so not all of it need apply to this organism.
Class: Metabolism > Amino acid metabolism

Reactions:
5-Hydroxy-L-tryptophan => Serotonin. 5-Hydroxy-L-tryptophan <=> Serotonin + CO2 (R02701, EC 4.1.1.28). Catalysed by aromatic-L-amino-acid/L-tryptophan decarboxylase: YPC_3018.
L-Tryptophan => Tryptamine. L-Tryptophan <=> Tryptamine + CO2 (R00685, EC 4.1.1.105, 4.1.1.28). Catalysed by aromatic-L-amino-acid/L-tryptophan decarboxylase: YPC_3018.
3-Hydroxyanthranilate => Cinnavalininate. 2 3-Hydroxyanthranilate + 4 Oxygen <=> Cinnavalininate + 2 Superoxide + 2 Hydrogen peroxide + 2 H+ (R02670, EC 1.11.1.21, 1.11.1.6). Catalysed by catalase: katA (YPC_3004); catalase-peroxidase: katY (YPC_3635).
2-Oxoadipate => Glutaryl-CoA. 2-Oxoadipate + CoA + NAD+ <=> Glutaryl-CoA + CO2 + NADH + H+ (R01933, EC 1.2.1.-). Catalysed by dihydrolipoyl dehydrogenase: YPC_0298, lpd (YPC_3752); 2-oxoglutarate dehydrogenase E2 component (dihydrolipoamide succinyltransferase): sucB (YPC_1167).
Crotonoyl-CoA => (S)-3-Hydroxybutanoyl-CoA. (S)-3-Hydroxybutanoyl-CoA <=> Crotonoyl-CoA + H2O (R03026, EC 4.2.1.17). Catalysed by 3-hydroxyacyl-CoA dehydrogenase / enoyl-CoA hydratase / 3-hydroxybutyryl-CoA epimerase: YPC_1498; 3-hydroxyacyl-CoA dehydrogenase / enoyl-CoA hydratase / 3-hydroxybutyryl-CoA epimerase / enoyl-CoA isomerase: fadB (YPC_0474).
(S)-3-Hydroxybutanoyl-CoA => Acetoacetyl-CoA. (S)-3-Hydroxybutanoyl-CoA + NAD+ <=> Acetoacetyl-CoA + NADH + H+ (R01975, EC 1.1.1.35). Catalysed by 3-hydroxyacyl-CoA dehydrogenase / enoyl-CoA hydratase / 3-hydroxybutyryl-CoA epimerase: YPC_1498; 3-hydroxyacyl-CoA dehydrogenase / enoyl-CoA hydratase / 3-hydroxybutyryl-CoA epimerase / enoyl-CoA isomerase: fadB.
5-Hydroxykynurenine => 5-Hydroxykynurenamine. 5-Hydroxykynurenamine + CO2 <=> 5-Hydroxykynurenine (R04909, EC 4.1.1.28). Catalysed by aromatic-L-amino-acid/L-tryptophan decarboxylase: YPC_3018.
